Organism: Saccharomyces cerevisiae
Category: Metabolite Pathway / Metabolic

## Summary
The biosynthesis of cardiolipin (CL) begins in the endoplasmic reticulum. Glycerone phosphate interacts with an NADPH resulting in the release of NADP and glycerol 3-phosphate. Glycerol 3-phosphate reacts with glycerol-3-phosphate O-acyltransferase resulting in the release of 1-acyl-sn-glycerol 3-phosphate (lysophosphatidic acid or LysoPA). The resulting compound reacts with an acyl-CoA via lysophosphatidate acyltransferase, resulting in the release of a phosphatidic acid (PA or 1,2-diacyl-sn-glycerol 3-phosphate). Phosphatidic acid is transported to the mitochondrial outer membrane. Once in, it gets transported into the mitochondrial inner membrane. The phosphatidic acid reacts with cytidine triphosphate through a phosphatidate cytidyltransferase resulting in the release of a CDP-diacylglycerol (CDP-DG). The resulting compound reacts with a glycerol 3-phosphate through a CDP-diacylglycerol-glycerol-3-phosphate 3-phosphatidyltransferase resulting in the release of cytidine monophosphate and phosphatidylglycerophosphate (PGP). PGP reacts with phosphatidylglycerophosphatase GEP4 resulting in the release of phosphatidylglycerol (PG). PG reacts with a CDP-DG through a cardiolipin synthase resulting in the release of CL and cytidine monophosphate. Cardiolipin remodelling begins with the removal of an acyl chain to form 1-monolysocardiolipin (1-MLCL) via the lipase Cld1p. This is followed by the enzyme Taz1p transferring an acyl chain from a phospholipid (e.g. phosphatidylcholine) to reform cardiolipin.

## Reactions and transport
1. Hydrogen Ion + Glycerone phosphate + NADPH => NADP + Glycerol 3-phosphate
2. (2E)-Hexadecenoyl-CoA + Glycerol 3-phosphate => Coenzyme A + 1-palmitoylglycerol 3-phosphate; catalysed by Glycerol-3-phosphate O-acyltransferase (GPT2, SCT1)
3. Palmityl-CoA + 1-palmitoylglycerol 3-phosphate => Coenzyme A + PA(10:0/15:0); catalysed by oleoyl-CoA: lysophosphatidate acyltransferase (LOA1, ALE1, TGL4, SLC1, TGL5)
4. Transport: PA(10:0/15:0) [Endoplasmic Reticulum] => PA(10:0/15:0) [Mitochondrial Outer Membrane]; transporter: ERMES COMPLEX (MMM1, MDM12, MDM10, MDM34)
5. Transport: PA(10:0/15:0) [Mitochondrial Outer Membrane] => PA(10:0/15:0) [Inner Membrane]; transporter: Ups1/Mdm35p heterodimer (UPS1, MDM35)
6. PA(10:0/15:0) + Cytidine triphosphate + Hydrogen Ion => CDP-DG(10:0/15:0) + Pyrophosphate; catalysed by Phosphatidate cytidylyltransferase (CDS1, TAM41); EC 2.7.7.41
7. CDP-DG(10:0/15:0) + Glycerol 3-phosphate => Cytidine monophosphate + PGP(16:0/16:0) + Hydrogen Ion; catalysed by CDP-diacylglycerol--glycerol-3-phosphate 3-phosphatidyltransferase (PGS1); EC 2.7.8.5
8. Water + PGP(16:0/16:0) => PG(16:0/16:0) + Phosphate; catalysed by Phosphatidylglycerophosphatase GEP4, mitochondrial (GEP4); EC 3.1.3.27
9. PG(16:0/16:0) + CDP-DG(23:1(9Z)/24:1(11Z)) => Cytidine monophosphate + Hydrogen Ion + CL(10:0/15:0/23:1(9Z)/24:1(11Z)); catalysed by Cardiolipin synthase (CMP-forming) (CRD1); EC 2.7.8.41
10. CL(10:0/15:0/23:1(9Z)/24:1(11Z)) => CL(10:0/15:0/23:1(9Z)/24:1(11Z)) (the change is not specified)
11. CL(10:0/15:0/23:1(9Z)/24:1(11Z)) => 1-MLCL(0:0/16:0/16:0/16:0); catalysed by lipase Cldp1 (CENPK1137D_3078)
12. 1-MLCL(0:0/16:0/16:0/16:0) => 2-MLCL(16:0/16:0/16:0/0:0)
13. 2-MLCL(16:0/16:0/16:0/0:0) => 2-MLCL(16:0/16:0/16:0/0:0) (the change is not specified)
14. 2-MLCL(16:0/16:0/16:0/0:0) => CL(10:0/15:0/23:1(9Z)/24:1(11Z)); catalysed by transacylase Taz1p (CENPK1137D_1833)

## Proteins
Glycerol-3-phosphate O-acyltransferase 2 (GPT2, P36148); Glycerol-3-phosphate O-acyltransferase 1 (SCT1, P32784); acyl-CoA:lyso-phospholipid acyltransferase (ALE1, Q08548); Probable 1-acyl-sn-glycerol-3-phosphate acyltransferase (SLC1, P33333); Lipase 4 (TGL4, P36165); Lysophosphatidic acid:oleoyl-CoA acyltransferase 1 (LOA1, Q06508); Lipase 5 (TGL5, Q12043); CDP-diacylglycerol--glycerol-3-phosphate 3-phosphatidyltransferase (PGS1, P25578); Phosphatidate cytidylyltransferase, mitochondrial (TAM41, P53230); Phosphatidylglycerophosphatase GEP4, mitochondrial (GEP4, P38812); Protein UPS1, mitochondrial (UPS1, Q05776); Mitochondrial distribution and morphology protein 34 (MDM34, P53083); Phosphatidate cytidylyltransferase (CDS1, P38221); Mitochondrial distribution and morphology protein 35 (MDM35, O60200); Maintenance of mitochondrial morphology protein 1 (MMM1, P41800); Mitochondrial distribution and morphology protein 10 (MDM10, P18409); Mitochondrial distribution and morphology protein 12 (MDM12, Q92328); Cardiolipin synthase (CMP-forming) (CRD1, Q07560); lipase Cldp1 (CENPK1137D_3078, N1P9W4); transacylase Taz1p (CENPK1137D_1833, N1NWI7)

## Metabolites
(2E)-Hexadecenoyl-CoA; 1-MLCL(0:0/16:0/16:0/16:0); 1-palmitoylglycerol 3-phosphate; 2-MLCL(16:0/16:0/16:0/0:0); CDP-DG(10:0/15:0); CDP-DG(23:1(9Z)/24:1(11Z)); CL(10:0/15:0/23:1(9Z)/24:1(11Z)); Coenzyme A; Cytidine monophosphate; Cytidine triphosphate; Glycerol 3-phosphate; Glycerone phosphate; Hydrogen Ion; NADP; NADPH; PA(10:0/15:0); PG(16:0/16:0); PGP(16:0/16:0); Palmityl-CoA; Phosphate; Pyrophosphate; Water

## References
PMID 8196651, PMID 7961476, PMID 15210723, PMID 7476212, PMID 8789261, PMID 9169874, PMID 11544256, PMID 8196765, PMID 24374639, PMID 7608137, PMID 1332308, PMID 8972579, PMID 8203164

Pathway: Cardiolipin Biosynthesis CL(10:0/15:0/23:1(9Z)/24:1(11Z)) (SMP0004101, PW004899)